bin_026 (David-Lee86/min-com-choc): glycogen biosynthesis I (from ADP-D-Glucose)
Organism: an organism or community that the file does not name
4 reactions and 25 genes.

reaction | equation | compartment | EC | gene rule | PMID
PHOSPHOGLUCMUT-RXN: alpha-D-Glucose 1-phosphate 1,6-phosphomutase | α-D-glucopyranose 1-phosphate <-> D-glucopyranose 6-phosphate | cytosol | - | (bin_026_contig313_14568_14729_-) or (bin_026_contig155_2467_2862_+) or (bin_026_contig313_14811_15002_-) or (bin_026_contig255_6270_6671_+) or (bin_026_contig235_13505_14182_+) or (bin_026_contig155_2909_3226_+) or (bin_026_contig235_14299_15030_+) or (bin_026_contig155_1955_2380_+) or (bin_026_contig155_3295_3594_+) or (bin_026_contig313_14369_14524_-) or (bin_026_contig255_5527_6006_+) | -
GLUC1PADENYLTRANS-RXN: ATP:alpha-D-glucose-1-phosphate adenyltransferase | H+ + α-D-glucopyranose 1-phosphate + ATP -> ADP-α-D-glucose + diphosphate | cytosol | - | (bin_026_contig278_924_1829_-) or (bin_026_contig294_2868_3074_+) or (bin_026_contig294_3243_3740_+) | -
GLYCOGENSYN-RXN: ADP-glucose:1,4-alpha-D-glucan 4-alpha-D-glucosyltransferase | ADP-α-D-glucose + a (1→4)-α-D-glucan -> ADP + a (1→4)-α-D-glucan | cytosol | - | (bin_026_contig278_644_805_-) or (bin_026_contig278_16_543_-) or (bin_026_contig294_4895_5227_+) or (bin_026_contig294_4292_4432_+) or (bin_026_contig294_3941_4168_+) or (bin_026_contig294_4571_4735_+) or (bin_026_contig278_413_637_-) | -
GLYCOGEN-BRANCH-RXN: (1->4)-alpha-D-glucan:(1->4)-alpha-D-glucan 6-alpha-D-[(1->4)-alpha-D-glucano]-transferase | a (1→4)-α-D-glucan -> a glycogen | cytosol | - | (bin_026_contig278_5575_6369_-) or (bin_026_contig294_1_477_+) or (bin_026_contig278_4470_5516_-) or (bin_026_contig278_4166_4609_-) | -